A KEGG organism pathway
Organism: Limnospira fusiformis (Prokaryotes > Bacteria > Cyanobacteriota > Limnospira) (part 7 of 7)
Projected from a reference pathway through KEGG orthologs, so not all of it need apply to this organism.

[Further reactions]
sn-Glycerol 3-phosphate <=> Glycerone phosphate. sn-Glycerol 3-phosphate + NAD+ <=> Glycerone phosphate + NADH + H+ (R00842, EC 1.1.1.94). Catalysed by glycerol-3-phosphate dehydrogenase (NAD(P)+): HFV01_13855.
sn-Glycerol 3-phosphate <=> Glycerone phosphate. sn-Glycerol 3-phosphate + NADP+ <=> Glycerone phosphate + NADPH + H+ (R00844, EC 1.1.1.94). Catalysed by glycerol-3-phosphate dehydrogenase (NAD(P)+): HFV01_13855.
sn-Glycerol 3-phosphate <=> Glycerol. ATP + Glycerol <=> ADP + sn-Glycerol 3-phosphate (R00847, EC 2.7.1.30). Catalysed by glycerol kinase: glpK (HFV01_17200).
sn-Glycerol 3-phosphate <=> Glycerone phosphate. sn-Glycerol 3-phosphate + FAD <=> Glycerone phosphate + FADH2 (R00848, EC 1.1.5.3). Catalysed by glycerol-3-phosphate dehydrogenase: glpD (HFV01_13850), HFV01_23610.
sn-Glycerol 3-phosphate <=> 1-Acyl-sn-glycerol 3-phosphate. Acyl phosphate + sn-Glycerol 3-phosphate <=> 1-Acyl-sn-glycerol 3-phosphate + Orthophosphate (R12241, EC 2.3.1.275). Catalysed by acyl phosphate:glycerol-3-phosphate acyltransferase: plsY (HFV01_01665).
1,2-Diacyl-sn-glycerol <=> Phosphatidate. ATP + 1,2-Diacyl-sn-glycerol <=> ADP + Phosphatidate (R02240, EC 2.7.1.107). Catalysed by diacylglycerol kinase (ATP): HFV01_20920.
1,2-Diacyl-sn-glycerol <=> 3-D-Glucosyl-1,2-diacylglycerol. UDP-glucose + 1,2-Diacyl-sn-glycerol <=> UDP + 3-D-Glucosyl-1,2-diacylglycerol (R02689, EC 2.4.1.336). Catalysed by 1,2-diacylglycerol 3-beta-glucosyltransferase: HFV01_22875.
3-D-Glucosyl-1,2-diacylglycerol <=> 1,2-Diacyl-3-beta-D-galactosyl-sn-glycerol (R11080, EC 5.1.3.34). Catalysed by monoglucosyldiacylglycerol epimerase: HFV01_28420.
N-Acetyl-D-glucosamine 6-phosphate <=> D-Glucosamine 6-phosphate. N-Acetyl-D-glucosamine 6-phosphate + H2O <=> D-Glucosamine 6-phosphate + Acetate (R02059, EC 3.5.1.25). Catalysed by N-acetylglucosamine-6-phosphate deacetylase: nagA (HFV01_20770).
N-Acetyl-D-glucosamine 6-phosphate <=> N-Acetyl-D-mannosamine 6-phosphate (R02087, EC 5.1.3.9). Catalysed by N-acylglucosamine-6-phosphate 2-epimerase: HFV01_05350.
N-Acetyl-D-glucosamine 6-phosphate <=> N-Acetylmuramic acid 6-phosphate. (R)-Lactate + N-Acetyl-D-glucosamine 6-phosphate <=> N-Acetylmuramic acid 6-phosphate + H2O (R08555, EC 4.2.1.126). Catalysed by N-acetylmuramic acid 6-phosphate etherase: murQ (HFV01_15405).
3-(Methylthio)propanoate <=> 1,2-Dihydroxy-5-(methylthio)pent-1-en-3-one. 1,2-Dihydroxy-5-(methylthio)pent-1-en-3-one + Oxygen <=> 3-(Methylthio)propanoate + Formate + CO (R07363, EC 1.13.11.53). Catalysed by 1,2-dihydroxy-3-keto-5-methylthiopentene dioxygenase: HFV01_02025.
CDP-diacylglycerol <=> Phosphatidylglycerophosphate. CDP-diacylglycerol + sn-Glycerol 3-phosphate <=> CMP + Phosphatidylglycerophosphate (R01801, EC 2.7.8.5). Catalysed by CDP-diacylglycerol---glycerol-3-phosphate 3-phosphatidyltransferase: pgsA (HFV01_29985).
D-Glucose 6-phosphate <=> D-Glucose. ATP + D-Glucose <=> ADP + D-Glucose 6-phosphate (R00299, EC 2.7.1.2). Catalysed by glucokinase: HFV01_04940; glucokinase: HFV01_01210, HFV01_18895.
D-Glucose 6-phosphate <=> D-Fructose 6-phosphate (R00771, EC 5.3.1.9). Catalysed by glucose-6-phosphate isomerase: HFV01_25125.
D-Glucose 6-phosphate <=> 1D-myo-Inositol 3-phosphate (R07324, EC 5.5.1.4). Catalysed by myo-inositol-1-phosphate synthase: HFV01_19280.
Glutathione <=> Cys-Gly. Glutathione + H2O <=> Cys-Gly + L-Glutamate (R00494, EC 3.4.19.13). Catalysed by gamma-glutamyltranspeptidase / glutathione hydrolase: ggt (HFV01_10305).
Cys-Gly <=> Glycine + L-Cysteine. Cys-Gly + H2O <=> L-Cysteine + Glycine (R00899, EC 3.4.11.1, 3.4.11.2). Catalysed by leucyl aminopeptidase: HFV01_19100; aminopeptidase N: HFV01_11915.
Glutathione <=> (5-L-Glutamyl)-L-amino acid. Glutathione + L-Amino acid <=> Cys-Gly + (5-L-Glutamyl)-L-amino acid (R01262, EC 2.3.2.2). Catalysed by gamma-glutamyltranspeptidase / glutathione hydrolase: ggt.
Glutathione <=> R-S-Glutathione. RX + Glutathione <=> Halide + R-S-Glutathione (R03522, EC 2.5.1.18). Catalysed by glutathione S-transferase: HFV01_25030.
R-S-Glutathione <=> R-S-Cysteinylglycine. R-S-Glutathione + H2O <=> R-S-Cysteinylglycine + L-Glutamate (R03916, EC 2.3.2.2). Catalysed by gamma-glutamyltranspeptidase / glutathione hydrolase: ggt.
R-S-Cysteinylglycine <=> S-Substituted L-cysteine. R-S-Cysteinylglycine + H2O <=> S-Substituted L-cysteine + Glycine (R04951, EC 3.4.11.1, 3.4.11.2). Catalysed by leucyl aminopeptidase: HFV01_19100; aminopeptidase N: HFV01_11915.
Glutathione disulfide <=> Glutathione. 2 Glutathione + NADP+ <=> Glutathione disulfide + NADPH + H+ (R00115, EC 1.8.1.7). Catalysed by glutathione reductase (NADPH): gor (HFV01_03055).
Peptide <=> L-Proline. Peptide + H2O <=> L-Proline + Peptide (R00135, EC 3.4.11.5). Catalysed by proline iminopeptidase: pip (HFV01_19155).
4-Hydroxy-2-oxoglutarate <=> Glyoxylate. 4-Hydroxy-2-oxoglutarate <=> Pyruvate + Glyoxylate (R00470, EC 4.1.3.42). Catalysed by 2-dehydro-3-deoxyphosphogluconate aldolase / (4S)-4-hydroxy-2-oxoglutarate aldolase: HFV01_15690.
L-Asparagine <=> L-Aspartate. L-Asparagine + H2O <=> L-Aspartate + Ammonia (R00485, EC 3.5.1.1). Catalysed by L-asparaginase: HFV01_18255; L-asparaginase / beta-aspartyl-peptidase: HFV01_00460.
Formamide <=> Ammonia. Formamide + H2O <=> Formate + Ammonia (R00524, EC 3.5.1.49). Catalysed by formamidase: HFV01_15990.
L-Asparagine <=> L-Aspartate. ATP + L-Aspartate + L-Glutamine + H2O <=> AMP + Diphosphate + L-Asparagine + L-Glutamate (R00578, EC 6.3.5.4). Catalysed by asparagine synthase (glutamine-hydrolysing): HFV01_24785, HFV01_27110.
ITP <=> IMP. ITP + H2O <=> IMP + Diphosphate (R00720, EC 3.6.1.66). Catalysed by XTP/dITP diphosphohydrolase: rdgB.
ITP <=> IDP. ATP + IDP <=> ADP + ITP (R00722, EC 2.7.4.6). Catalysed by nucleoside-diphosphate kinase: ndk.
Ethanol <=> Acetaldehyde. Ethanol + NADP+ <=> Acetaldehyde + NADPH + H+ (R00746, EC 1.1.1.2). Catalysed by alcohol/geraniol dehydrogenase (NADP+): HFV01_03030.
Ethanol <=> Acetaldehyde. Ethanol + NAD+ <=> Acetaldehyde + NADH + H+ (R00754, EC 1.1.1.1). Catalysed by S-(hydroxymethyl)glutathione dehydrogenase / alcohol dehydrogenase: HFV01_14045; acetaldehyde dehydrogenase / alcohol dehydrogenase: adhE.
Dolichyl phosphate D-mannose <=> GDP-mannose + Dolichyl phosphate. GDP-mannose + Dolichyl phosphate <=> GDP + Dolichyl phosphate D-mannose (R01009, EC 2.4.1.83). Catalysed by dolichol-phosphate mannosyltransferase: HFV01_07865, HFV01_14505.
D-Ribose <=> D-Ribose 5-phosphate. ATP + D-Ribose <=> ADP + D-Ribose 5-phosphate (R01051, EC 2.7.1.15). Catalysed by ribokinase: rbsK (HFV01_09915).
ADP-ribose <=> D-Ribose 5-phosphate. ADP-ribose + H2O <=> AMP + D-Ribose 5-phosphate (R01054, EC 3.6.1.13, 3.6.1.-). Catalysed by ADP-ribose diphosphatase: HFV01_04990, HFV01_19120.
Butanal <=> Butanoyl-CoA. Butanal + CoA + NAD+ <=> Butanoyl-CoA + NADH + H+ (R01172, EC 1.2.1.10). Catalysed by acetaldehyde dehydrogenase / alcohol dehydrogenase: adhE.
Acyl-[acyl-carrier protein] <=> trans-2,3-Dehydroacyl-[acyl-carrier protein]. Acyl-[acyl-carrier protein] + NADP+ <=> trans-2,3-Dehydroacyl-[acyl-carrier protein] + NADPH + H+ (R01404, EC 1.3.1.10). Catalysed by enoyl-[acyl-carrier protein] reductase I: fabI.
5-Methylcytosine <=> Thymine. 5-Methylcytosine + H2O <=> Thymine + Ammonia (R01411, EC 3.5.4.1). Catalysed by cytosine/creatinine deaminase: HFV01_18685.
1,4-beta-D-Xylan <=> D-Xylose. D-Xylose + 1,4-beta-D-Xylan <=> 1,4-beta-D-Xylan + H2O (R01433, EC 3.2.1.37). Catalysed by xylan 1,4-beta-xylosidase: HFV01_03060.
Cob(I)alamin <=> Cobamide coenzyme. ATP + Cob(I)alamin <=> Triphosphate + Cobamide coenzyme (R01492, EC 2.5.1.17). Catalysed by cob(I)alamin adenosyltransferase: cobO.
Deoxycytidine <=> dCMP. dCMP + H2O <=> Deoxycytidine + Orthophosphate (R01664, EC 3.1.3.5). Catalysed by 5'/3'-nucleotidase: surE; 5'-nucleotidase / UDP-sugar diphosphatase: HFV01_23460.
Pyridoxal <=> Pyridoxamine. Pyridoxamine + H2O + Oxygen <=> Pyridoxal + Ammonia + Hydrogen peroxide (R01710, EC 1.4.3.5). Catalysed by pyridoxamine 5'-phosphate oxidase: HFV01_20995.
Pyridoxal <=> Pyridoxine. Pyridoxine + Oxygen <=> Pyridoxal + Hydrogen peroxide (R01711, EC 1.4.3.5). Catalysed by pyridoxamine 5'-phosphate oxidase: HFV01_20995.
(R)-S-Lactoylglutathione <=> (R)-Lactate. (R)-S-Lactoylglutathione + H2O <=> Glutathione + (R)-Lactate (R01736, EC 3.1.2.6). Catalysed by hydroxyacylglutathione hydrolase: gloB (HFV01_18570).
Imidazole-4-acetaldehyde <=> Imidazole-4-acetate. Imidazole-4-acetaldehyde + NAD+ + H2O <=> Imidazole-4-acetate + NADH + H+ (R04065, EC 1.2.1.3). Catalysed by aldehyde dehydrogenase (NAD+): HFV01_30410.
Nicotinamide-beta-riboside <=> Nicotinamide D-ribonucleotide. Nicotinamide D-ribonucleotide + H2O <=> Nicotinamide-beta-riboside + Orthophosphate (R02323, EC 3.1.3.5). Catalysed by 5'/3'-nucleotidase: surE; 5'-nucleotidase / UDP-sugar diphosphatase: HFV01_23460.
Nicotinamide D-ribonucleotide <=> NAD+. ATP + Nicotinamide D-ribonucleotide <=> Diphosphate + NAD+ (R00137, EC 2.7.7.18). Catalysed by nicotinate-nucleotide adenylyltransferase: HFV01_13990.
Bilirubin <=> Biliverdin. Bilirubin + NAD+ <=> Biliverdin + NADH + H+ (R02391, EC 1.3.1.24). Catalysed by biliverdin reductase: HFV01_01140.
Bilirubin <=> Biliverdin. Bilirubin + NADP+ <=> Biliverdin + NADPH + H+ (R02393, EC 1.3.1.24). Catalysed by biliverdin reductase: HFV01_01140.
Deoxyuridine <=> dUMP. dUMP + H2O <=> Deoxyuridine + Orthophosphate (R02102, EC 3.1.3.5). Catalysed by 5'/3'-nucleotidase: surE; 5'-nucleotidase / UDP-sugar diphosphatase: HFV01_23460.
(R)-S-Lactoylglutathione <=> Methylglyoxal. (R)-S-Lactoylglutathione <=> Glutathione + Methylglyoxal (R02530, EC 4.4.1.5). Catalysed by lactoylglutathione lyase: gloA (HFV01_15960).
beta-D-Fructose 6-phosphate <=> alpha-D-Glucose 6-phosphate. alpha-D-Glucose 6-phosphate <=> beta-D-Fructose 6-phosphate (R02740, EC 5.3.1.9). Catalysed by glucose-6-phosphate isomerase: HFV01_25125.
2-Deoxy-D-ribose 5-phosphate <=> D-Glyceraldehyde 3-phosphate. 2-Deoxy-D-ribose 5-phosphate <=> D-Glyceraldehyde 3-phosphate + Acetaldehyde (R01066, EC 4.1.2.4). Catalysed by deoxyribose-phosphate aldolase: deoC (HFV01_29145).
2-Deoxy-D-ribose 5-phosphate <=> Deoxyribose. 2-Deoxy-D-ribose 5-phosphate + ADP <=> Deoxyribose + ATP (R02750, EC 2.7.1.15). Catalysed by ribokinase: rbsK.
3-Oxoacyl-[acyl-carrier protein] <=> (3R)-3-Hydroxyacyl-[acyl-carrier protein]. (3R)-3-Hydroxyacyl-[acyl-carrier protein] + NADP+ <=> 3-Oxoacyl-[acyl-carrier protein] + NADPH + H+ (R02767, EC 1.1.1.100). Catalysed by 3-oxoacyl-[acyl-carrier protein] reductase: fabG.
(3R)-3-Hydroxyacyl-[acyl-carrier protein] <=> trans-2,3-Dehydroacyl-[acyl-carrier protein]. (3R)-3-Hydroxyacyl-[acyl-carrier protein] <=> trans-2,3-Dehydroacyl-[acyl-carrier protein] + H2O (R10208, EC 4.2.1.59). Catalysed by 3-hydroxyacyl-[acyl-carrier-protein] dehydratase: fabZ.
UDP-N-acetylmuramoyl-L-alanine <=> UDP-N-acetylmuramoyl-L-alanyl-D-glutamate. ATP + UDP-N-acetylmuramoyl-L-alanine + D-Glutamate <=> ADP + Orthophosphate + UDP-N-acetylmuramoyl-L-alanyl-D-glutamate (R02783, EC 6.3.2.9). Catalysed by UDP-N-acetylmuramoylalanine--D-glutamate ligase: HFV01_02375.
UDP-N-acetylmuramoyl-L-alanyl-gamma-D-glutamyl-L-lysine <=> UDPMurNAc(oyl-L-Ala-D-gamma-Glu-L-Lys-D-Ala-D-Ala). ATP + UDP-N-acetylmuramoyl-L-alanyl-gamma-D-glutamyl-L-lysine + D-Alanyl-D-alanine <=> ADP + Orthophosphate + UDPMurNAc(oyl-L-Ala-D-gamma-Glu-L-Lys-D-Ala-D-Ala) (R04573, EC 6.3.2.10). Catalysed by UDP-N-acetylmuramoyl-tripeptide--D-alanyl-D-alanine ligase: HFV01_12365.
UDPMurNAc(oyl-L-Ala-D-gamma-Glu-L-Lys-D-Ala-D-Ala) <=> MurAc(oyl-L-Ala-D-gamma-Glu-L-Lys-D-Ala-D-Ala)-diphospho-undecaprenol. UDPMurNAc(oyl-L-Ala-D-gamma-Glu-L-Lys-D-Ala-D-Ala) + di-trans,poly-cis-Undecaprenyl phosphate <=> UMP + MurAc(oyl-L-Ala-D-gamma-Glu-L-Lys-D-Ala-D-Ala)-diphospho-undecaprenol (R05629, EC 2.7.8.13). Catalysed by phospho-N-acetylmuramoyl-pentapeptide-transferase: HFV01_00200.
MurAc(oyl-L-Ala-D-gamma-Glu-L-Lys-D-Ala-D-Ala)-diphospho-undecaprenol <=> Undecaprenyl-diphospho-N-acetylmuramoyl-(N-acetylglucosamine)-L-alanyl-gamma-D-glutamyl-L-lysyl-D-alanyl-D-alanine. MurAc(oyl-L-Ala-D-gamma-Glu-L-Lys-D-Ala-D-Ala)-diphospho-undecaprenol + UDP-N-acetyl-alpha-D-glucosamine <=> Undecaprenyl-diphospho-N-acetylmuramoyl-(N-acetylglucosamine)-L-alanyl-gamma-D-glutamyl-L-lysyl-D-alanyl-D-alanine + UDP (R05662, EC 2.4.1.227). Catalysed by UDP-N-acetylglucosamine--N-acetylmuramyl-(pentapeptide) pyrophosphoryl-undecaprenol N-acetylglucosamine transferase: murG.
XTP <=> Xanthosine 5'-phosphate. XTP + H2O <=> Xanthosine 5'-phosphate + Diphosphate (R02720, EC 3.6.1.66). Catalysed by XTP/dITP diphosphohydrolase: rdgB.
Pantetheine <=> Pantetheine 4'-phosphate. ATP + Pantetheine <=> ADP + Pantetheine 4'-phosphate (R02971, EC 2.7.1.33). Catalysed by type III pantothenate kinase: HFV01_11045.
UDP-N-acetylmuramoyl-L-alanine <=> UDP-N-acetylmuramate. ATP + UDP-N-acetylmuramate + L-Alanine <=> ADP + Orthophosphate + UDP-N-acetylmuramoyl-L-alanine (R03193, EC 6.3.2.8). Catalysed by UDP-N-acetylmuramate--alanine ligase: HFV01_12810.
4-Trimethylammoniobutanal <=> 4-Trimethylammoniobutanoate. 4-Trimethylammoniobutanal + NAD+ + H2O <=> 4-Trimethylammoniobutanoate + NADH + H+ (R03283, EC 1.2.1.3). Catalysed by aldehyde dehydrogenase (NAD+): HFV01_30410.
3'-AMP <=> Adenosine. 3'-AMP + H2O <=> Adenosine + Orthophosphate (R01562, EC 3.1.3.6). Catalysed by 5'/3'-nucleotidase: surE.
3'-UMP <=> Uridine. 3'-UMP + H2O <=> Uridine + Orthophosphate (R01877, EC 3.1.3.6). Catalysed by 5'/3'-nucleotidase: surE.
Cyanate <=> Carbamate. Cyanate + H+ + HCO3- <=> CO2 + Carbamate (R03546, EC 4.2.1.104). Catalysed by cyanate lyase: cynS (HFV01_18270).
Carbamate <=> Carbamoyl phosphate. ATP + Carbamate <=> ADP + Carbamoyl phosphate (R01395, EC 6.3.5.5). Catalysed by carbamoyl-phosphate synthase large subunit: carB; carbamoyl-phosphate synthase small subunit: carA.
L-Selenocysteine <=> L-Alanine + Hydrogen selenide. L-Selenocysteine + Reduced acceptor <=> Hydrogen selenide + L-Alanine + Acceptor (R03599, EC 4.4.1.16). Catalysed by cysteine desulfurase / selenocysteine lyase: HFV01_13435, sufS (HFV01_18855).
Glutaminyl-tRNA <=> L-Glutamyl-tRNA(Gln). Glutaminyl-tRNA + L-Glutamate + Orthophosphate + ADP <=> L-Glutamyl-tRNA(Gln) + L-Glutamine + ATP + H2O (R03905, EC 6.3.5.7). Catalysed by aspartyl-tRNA(Asn)/glutamyl-tRNA(Gln) amidotransferase subunit A: gatA (HFV01_23320); aspartyl-tRNA(Asn)/glutamyl-tRNA(Gln) amidotransferase subunit B: gatB (HFV01_24225); aspartyl-tRNA(Asn)/glutamyl-tRNA(Gln) amidotransferase subunit C: gatC (HFV01_05735).
3'-CMP <=> Cytidine. 3'-CMP + H2O <=> Cytidine + Orthophosphate (R02370, EC 3.1.3.6). Catalysed by 5'/3'-nucleotidase: surE.
5-Hydroxyindoleacetaldehyde <=> 5-Hydroxyindoleacetate. 5-Hydroxyindoleacetaldehyde + NAD+ + H2O <=> 5-Hydroxyindoleacetate + H+ + NADH (R04903, EC 1.2.1.3). Catalysed by aldehyde dehydrogenase (NAD+): HFV01_30410.
Selenohomocysteine <=> L-Selenomethionine. Selenohomocysteine + 5-Methyltetrahydropteroyltri-L-glutamate <=> L-Selenomethionine + Tetrahydropteroyltri-L-glutamate (R09365, EC 2.1.1.13, 2.1.1.14). Catalysed by 5-methyltetrahydrofolate--homocysteine methyltransferase: metH; 5-methyltetrahydropteroyltriglutamate--homocysteine methyltransferase: metE.
L-Selenomethionine <=> Selenomethionyl-tRNA(Met). ATP + L-Selenomethionine + tRNA(Met) <=> AMP + Diphosphate + Selenomethionyl-tRNA(Met) (R04773, EC 6.1.1.10). Catalysed by methionyl-tRNA synthetase: HFV01_10475.
Guanosine 3'-phosphate <=> Guanosine. Guanosine 3'-phosphate + H2O <=> Guanosine + Orthophosphate (R02148, EC 3.1.3.6). Catalysed by 5'/3'-nucleotidase: surE.
trans-3-Chloroacrylic acid <=> trans-3-Chloroallyl aldehyde. trans-3-Chloroallyl aldehyde + H2O <=> trans-3-Chloroacrylic acid + 2 H+ (R05237, EC 1.2.1.3). Catalysed by aldehyde dehydrogenase (NAD+): HFV01_30410.
trans-3-Chloroallyl aldehyde <=> trans-3-Chloro-2-propene-1-ol. trans-3-Chloro-2-propene-1-ol + NAD+ <=> trans-3-Chloroallyl aldehyde + NADH + H+ (R05233, EC 1.1.1.1). Catalysed by S-(hydroxymethyl)glutathione dehydrogenase / alcohol dehydrogenase: HFV01_14045; acetaldehyde dehydrogenase / alcohol dehydrogenase: adhE.
cis-3-Chloroacrylic acid <=> cis-3-Chloroallyl aldehyde. cis-3-Chloroallyl aldehyde + H2O <=> cis-3-Chloroacrylic acid + 2 H+ (R05238, EC 1.2.1.3). Catalysed by aldehyde dehydrogenase (NAD+): HFV01_30410.
cis-3-Chloroallyl aldehyde <=> cis-3-Chloro-2-propene-1-ol. cis-3-Chloro-2-propene-1-ol + NAD+ <=> cis-3-Chloroallyl aldehyde + NADH + H+ (R05234, EC 1.1.1.1). Catalysed by S-(hydroxymethyl)glutathione dehydrogenase / alcohol dehydrogenase: HFV01_14045; acetaldehyde dehydrogenase / alcohol dehydrogenase: adhE.
Chloroacetic acid <=> Chloroacetaldehyde. Chloroacetaldehyde + NAD+ + H2O <=> Chloroacetic acid + NADH + H+ (R05286, EC 1.2.1.3). Catalysed by aldehyde dehydrogenase (NAD+): HFV01_30410.
cis-2-Chloro-4-carboxymethylenebut-2-en-1,4-olide <=> 2-Chloromaleylacetate. cis-2-Chloro-4-carboxymethylenebut-2-en-1,4-olide + H2O <=> 2-Chloromaleylacetate (R05511, EC 3.1.1.45). Catalysed by carboxymethylenebutenolidase: HFV01_19730.
Cobalt-precorrin 3 <=> Cobalt-precorrin 4. Cobalt-precorrin 3 + S-Adenosyl-L-methionine <=> Cobalt-precorrin 4 + S-Adenosyl-L-homocysteine (R05809, EC 2.1.1.131). Catalysed by cobalt-precorrin 5A hydrolase / cobalt-factor III methyltransferase / precorrin-3B C17-methyltransferase: cobJ.
(6Z,9Z,12Z)-Octadecatrienoic acid <=> Linoleate. Linoleate + 2 Reduced ferredoxin + Oxygen + 2 H+ <=> (6Z,9Z,12Z)-Octadecatrienoic acid + 2 Oxidized ferredoxin + 2 H2O (R07063, EC 1.14.19.46). Catalysed by sn-1 linoleoyl-lipid 6-desaturase: HFV01_08435.
(R)-Lipoate <=> Lipoyl-AMP. ATP + (R)-Lipoate <=> Diphosphate + Lipoyl-AMP (R07770, EC 6.3.1.20). Catalysed by lipoate---protein ligase: HFV01_17055.
4-Fluoromuconolactone <=> 2-Maleylacetate. 4-Fluoromuconolactone + H2O <=> 2-Maleylacetate + Hydrofluoric acid (R08121, EC 3.1.1.45). Catalysed by carboxymethylenebutenolidase: HFV01_19730.
Chlorophyll b <=> Chlorophyllide b. Chlorophyllide b + Phytyl diphosphate <=> Chlorophyll b + Diphosphate (R09067, EC 2.5.1.62). Catalysed by chlorophyll/bacteriochlorophyll a synthase: chlG.
Linamarin <=> Acetone cyanohydrin. Linamarin + H2O <=> Acetone cyanohydrin + beta-D-Glucose (R10040, EC 3.2.1.21). Catalysed by beta-glucosidase: HFV01_28850.
(S)-2-Aminobutanoate <=> 2-Oxobutanoate. (S)-2-Aminobutanoate + 2-Oxoglutarate <=> 2-Oxobutanoate + L-Glutamate (R10991, EC 2.6.1.42). Catalysed by branched-chain amino acid aminotransferase: HFV01_21185.
gamma-L-Glutamyl-L-2-aminobutyrate <=> Ophthalmate. ATP + gamma-L-Glutamyl-L-2-aminobutyrate + Glycine <=> ADP + Orthophosphate + Ophthalmate (R10994, EC 6.3.2.3). Catalysed by glutathione synthase: gshB.
(R)-Lipoate <=> Enzyme N6-(lipoyl)lysine. ATP + (R)-Lipoate + [Lipoyl-carrier protein]-L-lysine <=> Protein N6-(lipoyl)lysine + AMP + Diphosphate (R11143, EC 6.3.1.20). Catalysed by lipoate---protein ligase: HFV01_17055.
Acyl-[acyl-carrier protein] <=> Acyl phosphate. Acyl-[acyl-carrier protein] + Orthophosphate <=> Acyl phosphate + Acyl-carrier protein (R12240, EC 2.3.1.274). Catalysed by phosphate acyltransferase: plsX (HFV01_14935).
(R)-Lipoate <=> Lipoylprotein. ATP + (R)-Lipoate + Glycine cleavage system H <=> Lipoylprotein + AMP + Diphosphate (R12433, EC 6.3.1.20). Catalysed by lipoate---protein ligase: HFV01_17055.
Dihydrolipoate <=> Dihydrolipoyl-AMP. ATP + Dihydrolipoate <=> Dihydrolipoyl-AMP + Diphosphate (R12434). Catalysed by lipoate---protein ligase: HFV01_17055.
Daidzin <=> Daidzein. Daidzin + H2O <=> Daidzein + beta-D-Glucose (R13051, EC 3.2.1.21). Catalysed by beta-glucosidase: HFV01_28850.
Acyl-[acyl-carrier protein] + Malonyl-[acyl-carrier protein] <=> 3-Oxoacyl-[acyl-carrier protein] + CO2 + Acyl-carrier protein (R02768, EC 2.3.1.179). Catalysed by 3-oxoacyl-[acyl-carrier-protein] synthase II: HFV01_17750, fabF.

[Other genes on the map]
HFV01_24380: allophycocyanin alpha chain [K02092]
apcB (HFV01_24385): allophycocyanin subunit beta [K02093]
HFV01_24390: photosystem I reaction center subunit XII [K02094]
HFV01_02945: allophycocyanin [K02095]
HFV01_27845: photosystem I reaction center subunit X [K02096]
apcB (HFV01_17100): allophycocyanin subunit beta [K02097]
HFV01_00705: F0F1 ATP synthase subunit A [K02108]
HFV01_00690: F0F1 ATP synthase subunit B [K02109]
HFV01_00695: F0F1 ATP synthase subunit B' [K02109]
atpE (HFV01_00700): ATP synthase F0 subunit C [K02110]
atpA (HFV01_00680): F0F1 ATP synthase subunit alpha [K02111; EC 7.1.2.2, 7.2.2.1]
atpD (HFV01_17705): F0F1 ATP synthase subunit beta [K02112; EC 7.1.2.2, 7.2.2.1]
HFV01_00685: F0F1 ATP synthase subunit delta [K02113]
HFV01_17710: F0F1 ATP synthase subunit epsilon [K02114]
HFV01_00675: F0F1 ATP synthase subunit gamma [K02115]
ctaD (HFV01_09520): cytochrome c oxidase subunit I [K02274; EC 7.1.1.9]
HFV01_09525: cytochrome c oxidase subunit II [K02275; EC 7.1.1.9]
HFV01_09515: heme-copper oxidase subunit III [K02276; EC 7.1.1.9]
HFV01_02755: hypothetical protein [K02277; EC 7.1.1.9]
cpcA (HFV01_20005): phycocyanin subunit alpha [K02284]
HFV01_20010: phycocyanin subunit beta [K02285]
HFV01_19995: photosystem I reaction center subunit XII [K02286]
HFV01_20000: photosystem I reaction center subunit XII [K02286]
HFV01_19990: photosystem I reaction center subunit XII [K02287]
HFV01_19985: HEAT repeat domain-containing protein [K02288; EC 4.4.1.32]
HFV01_19980: HEAT repeat domain-containing protein [K02289; EC 4.4.1.32]
HFV01_08140: phycobilisome rod-core linker polypeptide CpcG [K02290]
HFV01_07595: apocytochrome f [K02634]
HFV01_14010: cytochrome b6 [K02635]
petD (HFV01_14005): cytochrome b6-f complex subunit IV [K02637]
HFV01_01145: 2Fe-2S iron-sulfur cluster binding domain-containing protein [K02639]
HFV01_23475: 2Fe-2S iron-sulfur cluster binding domain-containing protein [K02639]
HFV01_25190: 2Fe-2S iron-sulfur cluster binding domain-containing protein [K02639]
petG (HFV01_05090): cytochrome b6-f complex subunit PetG [K02640]
HFV01_05095: ferredoxin-NADP reductase [K02641; EC 1.18.1.2]
HFV01_10555: cytochrome B6 [K02643]
HFV01_15365: Photosystem I reaction center subunit II [K02692]
HFV01_13085: photosystem I reaction center subunit IV [K02693]
HFV01_12600: Photosystem I reaction center subunit III [K02694]
HFV01_04135: photosystem I reaction center subunit VIII [K02696]
HFV01_12605: photosystem I reaction center subunit IX [K02697]
psaK (HFV01_04100): photosystem I reaction center subunit PsaK [K02698]
psaK (HFV01_17045): photosystem I reaction center subunit PsaK [K02698]
HFV01_04130: photosystem I reaction center protein subunit XI [K02699]
HFV01_29015: photosystem I reaction center subunit XII [K02700]
psaX (HFV01_10620): photosystem I protein PsaX [K02702]
psbB (HFV01_26120): photosystem II chlorophyll-binding protein CP47 [K02704]
psbC (HFV01_17730): photosystem II reaction center protein CP43 [K02705]
psbE (HFV01_00600): cytochrome b559 subunit alpha [K02707]
HFV01_00595: cytochrome b559 subunit beta [K02708]
psbH (HFV01_08040): photosystem II reaction center protein PsbH [K02709]
HFV01_14305: photosystem II reaction center protein I [K02710]
HFV01_00585: photosystem II reaction center protein J [K02711]
HFV01_25825: photosystem II reaction center protein K [K02712]
HFV01_00590: photosystem II reaction center protein L [K02713]
HFV01_17430: photosystem II reaction center protein M [K02714]
HFV01_10715: Photosystem II manganese-stabilizing polypeptide [K02716]
HFV01_23295: photosystem II oxygen evolving complex protein PsbP [K02717]
HFV01_26130: photosystem II reaction center protein T [K02718]
psbU (HFV01_07080): photosystem II complex extrinsic protein PsbU [K02719]
HFV01_04440: cytochrome c-550 [K02720]
HFV01_04445: photosystem II cytochrome PsbV2 [K02720]
HFV01_09600: Photosystem II reaction center X protein [K02722]
HFV01_28840: photosystem II protein Y [K02723]
psbZ (HFV01_20665): photosystem II reaction center protein PsbZ [K02724]
HFV01_29895: penicillin-binding protein 2 [K03587; EC 3.4.16.4]
petN (HFV01_28565): cytochrome b6-f complex subunit PetN [K03689]
HFV01_03345: FAD-dependent oxidoreductase [K03885; EC 1.6.5.9]
HFV01_04360: penicillin-binding protein 1A [K05366; EC 2.4.99.28, 3.4.16.4]
HFV01_12060: penicillin-binding protein 1A [K05366; EC 2.4.99.28, 3.4.16.4]
pbpC (HFV01_17630): penicillin-binding protein 1C [K05367; EC 2.4.99.28]
HFV01_23015: phycobilisome linker polypeptide [K05378]
mrdA (HFV01_00550): penicillin-binding protein 2 [K05515; EC 3.4.16.4]
mrdA (HFV01_12295): penicillin-binding protein 2 [K05515; EC 3.4.16.4]
dacB (HFV01_29870): D-alanyl-D-alanine carboxypeptidase/D-alanyl-D-alanine-endopeptidase [K07259; EC 3.4.16.4, 3.4.21.-]
HFV01_16465: D-alanyl-D-alanine carboxypeptidase family protein [K07260; EC 3.4.17.14]
psb27 (HFV01_16615): photosystem II protein Psb27 [K08902]
HFV01_22145: photosystem II reaction center protein Psb28 [K08903]
psb28 (HFV01_28080): photosystem II reaction center protein Psb28 [K08904]
HFV01_10115: c-type cytochrome [K08906]
HFV01_11325: c-type cytochrome [K08906]

The pathway described above: Metabolic pathways - Limnospira fusiformis
KEGG pathway lfs01100

[Modules complete in this genome]
Lysine biosynthesis, DAP aminotransferase pathway, aspartate => lysine (M00527)
Tocopherol/tocotorienol biosynthesis, homogentisate + phytyl/geranylgeranyl-PP => tocopherol/tocotorienol (M00112)
Valine/isoleucine biosynthesis, pyruvate => valine / 2-oxobutanoate => isoleucine (M00019)
Cysteine biosynthesis, serine => cysteine (M00021)
Tryptophan biosynthesis, chorismate => tryptophan (M00023)
C10-C20 isoprenoid biosynthesis, bacteria (M00364)
Ornithine biosynthesis, glutamate => ornithine (M00028)
De novo purine biosynthesis, PRPP + glutamine => IMP (M00048)
Adenine ribonucleotide biosynthesis, IMP => ADP,ATP (M00049)
Guanine ribonucleotide biosynthesis, IMP => GDP,GTP (M00050)
Pyrimidine ribonucleotide biosynthesis, UMP => UDP/UTP,CDP/CTP (M00052)
beta-Oxidation, acyl-CoA synthesis (M00086)
Polyamine biosynthesis, arginine => agmatine => putrescine => spermidine (M00133)
NAD(P)H:quinone oxidoreductase, chloroplasts and cyanobacteria (M00145)
Citrate cycle, first carbon oxidation, oxaloacetate => 2-oxoglutarate (M00010)
Glycolysis, core module involving three-carbon compounds (M00002)
Gluconeogenesis, oxaloacetate => fructose-6P (M00003)
Pentose phosphate pathway (Pentose phosphate cycle) (M00004)
PRPP biosynthesis, ribose-5P => PRPP (M00005)
Pentose phosphate pathway, oxidative phase, glucose-6P => ribulose-5P (M00006)
Glycolysis (Embden-Meyerhof pathway), glucose => pyruvate (M00001)
NAD biosynthesis, aspartate => quinolinate => NAD (M00115)
Pantothenate biosynthesis, valine/L-aspartate => pantothenate (M00119)
Pentose phosphate pathway, non-oxidative phase, fructose-6P => ribose-5P (M00007)
Proline biosynthesis, glutamate => proline (M00015)
Threonine biosynthesis, aspartate => homoserine => threonine (M00018)
Coenzyme A biosynthesis, pantothenate => CoA (M00120)
Heme biosynthesis, plants and bacteria, glutamate => heme (M00121)
C5 isoprenoid biosynthesis, non-mevalonate pathway (M00096)
Lycopene biosynthesis, geranylgeranyl-PP => lycopene (M00097)
Assimilatory sulfate reduction, sulfate => H2S (M00176)
Cytochrome c oxidase, prokaryotes (M00155)
UDP-Glc biosynthesis, Glc => UDP-Glc (M00549)
Glycine cleavage system (M00621)
Assimilatory nitrate reduction, nitrate => ammonia (M00531)
Trehalose biosynthesis, D-glucose-1P => trehalose (M00565)
Isoleucine biosynthesis, threonine => 2-oxobutanoate => isoleucine (M00570)
F-type ATPase, prokaryotes and chloroplasts (M00157)
Phosphate acetyltransferase-acetate kinase pathway, acetyl-CoA => acetate (M00579)
Leucine biosynthesis, 2-oxoisovalerate => 2-oxoisocaproate (M00432)
Fatty acid biosynthesis, initiation (M00082)
Fatty acid biosynthesis, elongation (M00083)
Photosystem II (M00161)
CAM (Crassulacean acid metabolism), dark (M00168)
Pyruvate oxidation, pyruvate => acetyl-CoA (M00307)
Photosystem I (M00163)
Reductive pentose phosphate cycle (Calvin cycle) (M00165)
Arginine biosynthesis, ornithine => arginine (M00844)
dTDP-L-Rha biosynthesis, Glc-1P => dTDP-L-Rha (M00793)
Glycogen biosynthesis, glucose-1P => glycogen/starch (M00854)
Lipoic acid biosynthesis, plants and bacteria, octanoyl-ACP => dihydrolipoyl-E2/H (M00881)
Molybdenum cofactor biosynthesis, GTP => molybdenum cofactor (M00880)
Proline degradation, proline => glutamate (M00970)
Phylloquinone biosynthesis, chorismate (+ phytyl-PP) => phylloquinol (M00932)
UDP-GlcNAc biosynthesis, prokaryotes, Fru-6P => UDP-GlcNAc (M00909)
Biotin biosynthesis, BioU pathway, pimeloyl-ACP/CoA => biotin (M00950)
UDP-MurNAc biosynthesis, Fru-6P => UDP-MurNAc (M00995)
GDP-L-Fuc biosynthesis, GDP-Man => GDP-L-Fuc (M01016)
PreQ1 biosynthesis, GTP => 7-Aminomethyl-7-deazaguanine (M00988)
UDP-GlcA/GalA biosynthesis, UDP-Glc => UDP-GlcA => UDP-GalA (M00999)
Ornithine-ammonia cycle (M00978)
GDP-D-Rha4N biosynthesis, Fru-6P => GDP-D-Rha4N (M01006)
UDP-ManNAcA biosynthesis, UDP-GlcNAc => UDP-ManNAcA (M01014)
Zeaxanthin biosynthesis, lycopene => beta-carotene => zeaxanthin (M01045)
GDP-Man biosynthesis, Fru-6P => GDP-Man (M01000)

[Related pathways]
Glycolysis / Gluconeogenesis; Citrate cycle (TCA cycle); Pentose phosphate pathway; Pentose and glucuronate interconversions; Fructose and mannose metabolism; Galactose metabolism; Ascorbate and aldarate metabolism; Fatty acid biosynthesis; Fatty acid degradation; Secondary bile acid biosynthesis; Ubiquinone and other terpenoid-quinone biosynthesis; Oxidative phosphorylation; Photosynthesis; Photosynthesis - antenna proteins; Arginine biosynthesis; Purine metabolism; Pyrimidine metabolism; Alanine, aspartate and glutamate metabolism; Glycine, serine and threonine metabolism; Monobactam biosynthesis; Cysteine and methionine metabolism; Valine, leucine and isoleucine degradation; Valine, leucine and isoleucine biosynthesis; Lysine biosynthesis; Lysine degradation; Arginine and proline metabolism; Carbapenem biosynthesis; Histidine metabolism; Tyrosine metabolism; Phenylalanine metabolism; Chlorocyclohexane and chlorobenzene degradation; Fluorobenzoate degradation; Tryptophan metabolism; Phenylalanine, tyrosine and tryptophan biosynthesis; Novobiocin biosynthesis; beta-Alanine metabolism; Taurine and hypotaurine metabolism; Selenocompound metabolism; Cyanoamino acid metabolism; D-Amino acid metabolism; Glutathione metabolism; Starch and sucrose metabolism; Other glycan degradation; Amino sugar and nucleotide sugar metabolism; Streptomycin biosynthesis; Polyketide sugar unit biosynthesis; Acarbose and validamycin biosynthesis; Lipopolysaccharide biosynthesis; O-Antigen nucleotide sugar biosynthesis; O-Antigen repeat unit biosynthesis; Exopolysaccharide biosynthesis; Peptidoglycan biosynthesis; Teichoic acid biosynthesis; Glycerolipid metabolism; Inositol phosphate metabolism; Glycerophospholipid metabolism; Sphingolipid metabolism; Pyruvate metabolism; Toluene degradation; Chloroalkane and chloroalkene degradation; Naphthalene degradation; Aminobenzoate degradation; Glyoxylate and dicarboxylate metabolism; Propanoate metabolism; Butanoate metabolism; C5-Branched dibasic acid metabolism; One carbon pool by folate; Methane metabolism; Carbon fixation by Calvin cycle; Other carbon fixation pathways; Thiamine metabolism; Riboflavin metabolism; Vitamin B6 metabolism; Nicotinate and nicotinamide metabolism; Pantothenate and CoA biosynthesis; Biotin metabolism; Lipoic acid metabolism; Folate biosynthesis; Porphyrin metabolism; Terpenoid backbone biosynthesis; Carotenoid biosynthesis; Pinene, camphor and geraniol degradation; Nitrogen metabolism; Sulfur metabolism; Degradation of flavonoids; Biosynthesis of various plant secondary metabolites
